AGORA2 Streptococcus agalactiae GB00097: Pentose and glucuronate interconversions
Organism: Streptococcus agalactiae GB00097
20 reactions and 25 genes.

- D-Arabinonate <=> 2-Dehydro-3-deoxy-D-xylonate + H2O in the cytosol. D-Arabinonate hydro-lyase, encoded by WP_001270884.1.
- L-arabinitol + NADP+ <=> L-arabinose + H+ + NADPH in the cytosol. L-arabinitol:NADP oxidoreductase (EC 1.1.1.21), encoded by SAG0310_RS119760.
- L-arabinose <=> L-Ribulose in the cytosol. L-arabinose isomerase (EC 5.3.1.4), encoded by SAG0310_RS113630 or SAG0310_RS113465 or WP_001294265.1.
- 2-Deoxy-D-gluconate + NAD+ <=> 3-Dehydro-2-deoxy-D-gluconate + H+ + NADH in the cytosol. 2-deoxy-D-gluconate 3-dehydrogenase, encoded by SAG0310_RS119390.
- phosphate + GDP-L-galactose <=> D-galactopyranose 1-phosphate + GDP + H+ in the cytosol. GDP-L-galactose phosphorylase, encoded by QOR44_RS06580.
- D-gluconate + NAD+ <=> 5-Dehydro-D-gluconate + H+ + NADH in the cytosol. D-Gluconate:NAD+ 5-oxidoreductase, encoded by dhuD.
- gamma-D-Galactonolactone + H2O <=> D-Galactonate + H+ in the cytosol. D-Galactono-1,4-lactone hydroxyacylhydrolase, encoded by WP_000240199.1.
- ATP + D-Galacturonate <=> ADP + D-Galacturonate 1-phosphate in the cytosol. ATP:D-galacturonate 1-phosphotransferase, encoded by WP_001227819.1.
- D-glucuronate <=> D-Fructuronate in the cytosol. glucuronate isomerase (D-glucuronate) (EC 5.3.1.12), encoded by SAG0310_RS116970 or WP_000885295.1.
- D-Mannonate + NAD+ <=> D-Fructuronate + H+ + NADH in the cytosol. Mannonate oxidoreductase (EC 1.1.1.57), encoded by SAG0310_RS116980.
- D-Galacturonate <=> D-Tagaturonate in the cytosol. glucuronate isomerase (D-galacturonate) (EC 5.3.1.12), encoded by SAG0310_RS116970 or WP_000885295.1.
- D-Mannonate => 2-Dehydro-3-deoxy-D-gluconate + H2O in the cytosol. D-mannonate hydrolyase (EC 4.2.1.8), encoded by SAG0310_RS116975 or WP_000426045.1.
- 2-Dehydro-3-deoxy-D-gluconate + ATP => 2-Dehydro-3-deoxy-D-gluconate 6-phosphate + ADP + H+ in the cytosol. 2-dehydro-3-deoxygluconokinase (EC 2.7.1.178, 2.7.1.45), encoded by (SAG0310_RS119400 or SAG0310_RS116950) or SAG0310_RS116350.
- 2-Dehydro-3-deoxy-D-gluconate + NAD+ <=> 2,5-Diketo-3-deoxy-D-gluconate + H+ + NADH in the cytosol. 2-deoxy-D-gluconate 3-dehydrogenase, encoded by SAG0310_RS119390.
- L-Ribulose 5-phosphate <=> L-Xylulose 5-phosphate in the cytosol. L-ribulose-5-phosphate 3-epimerase (EC 5.1.3.22, 5.-.-.-), encoded by 1154901.3.1282_38.peg.
- L-Ribulose 5-phosphate <=> D-xylulose 5-phosphate(2-) in the cytosol. L-ribulose-phosphate 4-epimerase (EC 5.1.3.4), encoded by SAG0310_RS119185 or QOR44_RS08815.
- L-Xylulose 1-phosphate => Dihydroxyacetone phosphate + glycolaldehyde in the cytosol. Rhamnulose-1-phosphate aldolase (xylulose-1-phosphate) (EC 4.1.2.19), encoded by SAG0310_RS119130.
- Undecaprenyl phosphate + UDP-D-galactose(2-) <=> alpha-D-Galactosyl-diphosphoundecaprenol + UMP in the cytosol. UDP galactose:undecaprenyl-phosphate galactose phosphotransferase, encoded by SAG0310_RS118655.
- UDPglucose <=> H2O + UDP-4-dehydro-6-deoxy-D-glucose in the cytosol. UDP-glucose 4,6-hydro-lyase (UDP-4-dehydro-6-deoxy-D-glucose-forming), encoded by WP_000426045.1 or SAG0310_RS116975.
- aldehydo-D-xylose <=> D-xylulose in the cytosol. xylose isomerase (EC 5.3.1.5), encoded by QOR44_RS02235 or SAG0310_RS112450.

Genes: WP_001270884.1, SAG0310_RS119760, SAG0310_RS113630, SAG0310_RS113465, WP_001294265.1, SAG0310_RS119400, SAG0310_RS116950, SAG0310_RS116350, SAG0310_RS119390, QOR44_RS06580, dhuD, WP_000240199.1, WP_001227819.1, SAG0310_RS116970, WP_000885295.1, SAG0310_RS116980, SAG0310_RS116975, WP_000426045.1, 1154901.3.1282_38.peg, SAG0310_RS119185, QOR44_RS08815, SAG0310_RS119130, SAG0310_RS118655, QOR44_RS02235, SAG0310_RS112450